Path2Models BMID000000142198: alpha-Linolenic acid metabolism
Organism: Campylobacter jejuni subsp. jejuni serotype HS21 (strain M1 / 99/308)
2 reactions and 1 gene.
The model assigns no subsystems; reactions are grouped by the KEGG pathway of their KEGG reaction, so a group may be only a fragment of its pathway. Arrows are two-way because the pipeline did not curate directions.

- alpha-linolenate + 1-acylglycerophosphocholine <-> a 1,2-diacyl-sn-glycero-3-phosphocholine + H2O in the intracellular. R07859 (EC 3.1.1.4), encoded by CJM1_1309.
- 2-acylglycerophosphocholine + alpha-linolenate <-> a 1,2-diacyl-sn-glycero-3-phosphocholine + H2O in the intracellular. R07860 (EC 3.1.1.32), encoded by CJM1_1309.